Benzoate degradation in Furfurilactobacillus rossiae DSM 15814
Subsystem of Lactobacillus rossiae DSM 15814 (Tjmoutinho/Lactobacillus), a genome-scale metabolic model of Furfurilactobacillus rossiae DSM 15814. It holds 4 reactions and 3 genes.
The model file names no subsystems; reactions are grouped by the subsystem or pathway that their identifiers have in BiGG, VMH, KEGG or MetaCyc, so a group may be only a fragment of its pathway.

1. (S)-3-Hydroxybutanoyl-CoA:NADP+ oxidoreductase, EC 1.1.1.157
   NADP + (S)-3-Hydroxybutyryl-CoA <=> NADPH + H+ + Acetoacetyl-CoA  (cytosol)
   Genes: 1114972_._6_._peg_._1732 or 1114972_._6_._peg_._1732

2. rxn11610, EC 3.7.1.-
   H2O + 4-Carboxy-2-hydroxymuconate semialdehyde <=> Formate + H+ + 4-Methylene-2-oxoglutarate  (cytosol)
   Genes: 1114972_._6_._peg_._2256

3. 4-Carboxymuconolactone carboxy-lyase, EC 4.1.1.44
   H+ + 4-Carboxymuconolactone => CO2 + 3-oxoadipate-enol-lactone  (cytosol)
   Genes: 1114972_._6_._peg_._2575

4. rxn03873, EC 3.7.1.-, 3.7.1.21
   2 H2O + 6-Ketoxycyclohex-1-ene-1-carboxyl-CoA <=> H+ + 3-Hydroxypimelyl-CoA  (cytosol)
   Genes: 1114972_._6_._peg_._2256

Genes: 1114972_._6_._peg_._1732, 1114972_._6_._peg_._2256, 1114972_._6_._peg_._2575